A KEGG organism pathway
Organism: Aggregatibacter aphrophilus NJ8700 (Prokaryotes > Bacteria > other Gammaproteobacteria > Aggregatibacter) (part 4 of 6)
Projected from a reference pathway through KEGG orthologs, so not all of it need apply to this organism.

[Reaction sequence 48]
3) Phenylpyruvate <=> L-Phenylalanine. L-Phenylalanine + 2-Oxoglutarate <=> Phenylpyruvate + L-Glutamate (R00694, EC 2.6.1.1, 2.6.1.9). Catalysed by aspartate aminotransferase: NT05HA_0782; histidinol-phosphate aminotransferase: NT05HA_1255, NT05HA_1304, NT05HA_1775.

[Reaction sequence 49]
1) Chorismate <=> Prephenate. Reaction R01715 (NT05HA_0227, NT05HA_0647), as in step 1 of reaction sequence 48.
2) Prephenate <=> 3-(4-Hydroxyphenyl)pyruvate. Prephenate + NAD+ <=> 3-(4-Hydroxyphenyl)pyruvate + CO2 + NADH + H+ (R01728, EC 1.3.1.12). Catalysed by chorismate mutase / prephenate dehydrogenase: NT05HA_0647.
3) 3-(4-Hydroxyphenyl)pyruvate <=> L-Tyrosine. L-Tyrosine + 2-Oxoglutarate <=> 3-(4-Hydroxyphenyl)pyruvate + L-Glutamate (R00734, EC 2.6.1.1, 2.6.1.9). Catalysed by aspartate aminotransferase: NT05HA_0782; histidinol-phosphate aminotransferase: NT05HA_1255, NT05HA_1304, NT05HA_1775.

[Reaction sequence 50 (genes listed for only part of it)]
1) Tetrahydrofolate <=> 5,10-Methylenetetrahydrofolate. Reaction R00945 (NT05HA_1325), as in step 1 of reaction sequence 45.
2) 5,10-Methylenetetrahydrofolate <=> 5,10-Methenyltetrahydrofolate. 5,10-Methylenetetrahydrofolate + NADP+ <=> 5,10-Methenyltetrahydrofolate + NADPH (R01220, EC 1.5.1.5). Catalysed by methylenetetrahydrofolate dehydrogenase (NADP+) / methenyltetrahydrofolate cyclohydrolase: NT05HA_1689.
3) 5,10-Methenyltetrahydrofolate <=> 10-Formyltetrahydrofolate. 5,10-Methenyltetrahydrofolate + H2O <=> 10-Formyltetrahydrofolate + H+ (R01655, EC 3.5.4.9). Catalysed by methylenetetrahydrofolate dehydrogenase (NADP+) / methenyltetrahydrofolate cyclohydrolase: NT05HA_1689.
4) 10-Formyltetrahydrofolate <=> Tetrahydrofolate. Reaction R00943. No gene is listed for this step.

[Reaction sequence 51 (genes listed for only part of it)]
1) Pyruvate <=> (R)-2-Methylmalate. Reaction R07399. No gene is listed for this step.
2) (R)-2-Methylmalate <=> 2-Methylmaleate. (R)-2-Methylmalate <=> 2-Methylmaleate + H2O (R03896, EC 4.2.1.35). Catalysed by 3-isopropylmalate/(R)-2-methylmalate dehydratase large subunit: NT05HA_1566; 3-isopropylmalate/(R)-2-methylmalate dehydratase small subunit: NT05HA_1567.
3) 2-Methylmaleate <=> D-erythro-3-Methylmalate. 2-Methylmaleate + H2O <=> D-erythro-3-Methylmalate (R03898, EC 4.2.1.35). Catalysed by 3-isopropylmalate/(R)-2-methylmalate dehydratase large subunit: NT05HA_1566; 3-isopropylmalate/(R)-2-methylmalate dehydratase small subunit: NT05HA_1567.
4) D-erythro-3-Methylmalate <=> 2-Oxobutanoate. 2-Oxobutanoate + CO2 + NADH + H+ <=> D-erythro-3-Methylmalate + NAD+ (R00994, EC 1.1.1.85). Catalysed by 3-isopropylmalate dehydrogenase: NT05HA_1565.

[Reaction sequence 52]
1) Nitrate <=> Nitrite. Nitrite + Acceptor + H2O <=> Nitrate + Reduced acceptor (R00798, EC 1.7.99.-). Catalysed by nitrate reductase (cytochrome): NT05HA_2015; nitrate reductase (cytochrome), electron transfer subunit: NT05HA_2012. Alternatively: 2 Ferrocytochrome + Nitrate <=> 2 Ferricytochrome + Nitrite + H2O (R03071, EC 1.9.6.1). Catalysed by nitrate reductase (cytochrome): NT05HA_2015.
2) Nitrite <=> Ammonia. Ammonia + 2 H2O + 6 Ferricytochrome c <=> Nitrite + 6 Ferrocytochrome c + 6 H+ (R05712, EC 1.7.2.2). Catalysed by nitrite reductase (cytochrome c-552): nitrite reductase (cytochrome (NT05HA_0037).

[Reaction sequence 53 (genes listed for only part of it)]
1) L-Methionine <=> S-Adenosyl-L-methionine. Orthophosphate + Diphosphate + S-Adenosyl-L-methionine <=> ATP + L-Methionine + H2O (R00177, EC 2.5.1.6). Catalysed by S-adenosylmethionine synthetase: NT05HA_2370.
2) S-Adenosyl-L-methionine <=> S-Adenosyl-L-homocysteine. Reaction R10404. No gene is listed for this step.
3) S-Adenosyl-L-homocysteine <=> S-Ribosyl-L-homocysteine. S-Adenosyl-L-homocysteine + H2O <=> S-Ribosyl-L-homocysteine + Adenine (R00194, EC 3.2.2.9). Catalysed by adenosylhomocysteine nucleosidase: NT05HA_1177.
4) S-Ribosyl-L-homocysteine <=> L-Homocysteine. S-Ribosyl-L-homocysteine <=> (S)-4,5-Dihydroxypentane-2,3-dione + L-Homocysteine (R01291, EC 4.4.1.21). Catalysed by S-ribosylhomocysteine lyase: NT05HA_1914.
5) L-Homocysteine <=> L-Cystathionine. Reaction R10305. No gene is listed for this step.
6) L-Cystathionine <=> L-Cysteine. Reaction R01001. No gene is listed for this step.

[Reaction sequence 54 (genes listed for only part of it)]
1) Glycine + NAD+ <=> ADP-5-ethyl-4-methylthiazole-2-carboxylate. Reaction R12026. No gene is listed for this step.
2) ADP-5-ethyl-4-methylthiazole-2-carboxylate <=> 2-(2-Carboxy-4-methylthiazol-5-yl)ethyl phosphate. Reaction R10711. No gene is listed for this step.
3) New starting compound: Aminoimidazole ribotide <=> 4-Amino-2-methyl-5-(phosphooxymethyl)pyrimidine. Reaction R03472. No gene is listed for this step.
4) 4-Amino-2-methyl-5-(phosphooxymethyl)pyrimidine <=> 4-Amino-5-hydroxymethyl-2-methylpyrimidine diphosphate. ATP + 4-Amino-2-methyl-5-(phosphooxymethyl)pyrimidine <=> ADP + 4-Amino-5-hydroxymethyl-2-methylpyrimidine diphosphate (R04509, EC 2.7.4.7). Catalysed by hydroxymethylpyrimidine/phosphomethylpyrimidine kinase: NT05HA_0532.
5) 4-Amino-5-hydroxymethyl-2-methylpyrimidine diphosphate + 2-(2-Carboxy-4-methylthiazol-5-yl)ethyl phosphate <=> Thiamin monophosphate. 4-Amino-5-hydroxymethyl-2-methylpyrimidine diphosphate + 2-(2-Carboxy-4-methylthiazol-5-yl)ethyl phosphate <=> Thiamin monophosphate + Diphosphate + CO2 (R10712, EC 2.5.1.3). Catalysed by thiamine-phosphate pyrophosphorylase: NT05HA_1780.
6) Thiamin monophosphate <=> Thiamin diphosphate. ATP + Thiamin monophosphate <=> ADP + Thiamin diphosphate (R00617, EC 2.7.4.16). Catalysed by thiamine-monophosphate kinase: NT05HA_0685.

[Reaction sequence 55 (genes listed for only part of it)]
1) 5-(2-Hydroxyethyl)-4-methylthiazole <=> 4-Methyl-5-(2-phosphooxyethyl)thiazole. Reaction R04448. No gene is listed for this step.
2) New starting compound: 4-Amino-5-hydroxymethyl-2-methylpyrimidine <=> 4-Amino-2-methyl-5-(phosphooxymethyl)pyrimidine. ATP + 4-Amino-5-hydroxymethyl-2-methylpyrimidine <=> ADP + 4-Amino-2-methyl-5-(phosphooxymethyl)pyrimidine (R03471, EC 2.7.1.49). Catalysed by hydroxymethylpyrimidine/phosphomethylpyrimidine kinase: NT05HA_0532.
3) 4-Amino-2-methyl-5-(phosphooxymethyl)pyrimidine <=> 4-Amino-5-hydroxymethyl-2-methylpyrimidine diphosphate. Reaction R04509 (NT05HA_0532), as in step 4 of reaction sequence 54.
4) 4-Amino-5-hydroxymethyl-2-methylpyrimidine diphosphate + 4-Methyl-5-(2-phosphooxyethyl)thiazole <=> Thiamin monophosphate. 4-Amino-5-hydroxymethyl-2-methylpyrimidine diphosphate + 4-Methyl-5-(2-phosphooxyethyl)thiazole <=> Diphosphate + Thiamin monophosphate (R03223, EC 2.5.1.3). Catalysed by thiamine-phosphate pyrophosphorylase: NT05HA_1780.

[Reaction sequence 56 (genes listed for only part of it)]
1) Dimethylallyl diphosphate + Isopentenyl diphosphate <=> Geranyl diphosphate. Dimethylallyl diphosphate + Isopentenyl diphosphate <=> Diphosphate + Geranyl diphosphate (R01658, EC 2.5.1.1). Catalysed by farnesyl diphosphate synthase: NT05HA_0728.
2) Geranyl diphosphate + Isopentenyl diphosphate <=> trans,trans-Farnesyl diphosphate. Geranyl diphosphate + Isopentenyl diphosphate <=> Diphosphate + trans,trans-Farnesyl diphosphate (R02003, EC 2.5.1.10). Catalysed by farnesyl diphosphate synthase: NT05HA_0728.
3) trans,trans-Farnesyl diphosphate + Isopentenyl diphosphate <=> Geranylgeranyl diphosphate. Reaction R02061. No gene is listed for this step.

[Reaction sequence 57 (genes listed for only part of it)]
1) GMP <=> Guanosine. GMP + H2O <=> Guanosine + Orthophosphate (R01227, EC 3.1.3.5, 3.1.3.-). Catalysed by 5'/3'-nucleotidase: NT05HA_1954; 5'-nucleotidase / UDP-sugar diphosphatase: NT05HA_2006; GMP/IMP 5'-nucleotidase: NT05HA_2084.
2) Guanosine <=> Guanine. Guanosine + Orthophosphate <=> Guanine + alpha-D-Ribose 1-phosphate (R02147, EC 2.4.2.1). Catalysed by purine-nucleoside phosphorylase: NT05HA_1682; purine-nucleoside/S-methyl-5'-thioadenosine phosphorylase / adenosine deaminase: NT05HA_2274.
3) Guanine <=> Xanthine. Reaction R01676. No gene is listed for this step.
4) Xanthine <=> Urate. Reaction R02103 or R02107. No gene is listed for this step.

[Reaction sequence 58 (genes listed for only part of it)]
1) Sedoheptulose 7-phosphate <=> D-glycero-alpha-D-manno-Heptose 7-phosphate (R09769, EC 5.3.1.28). Catalysed by D-sedoheptulose 7-phosphate isomerase: NT05HA_0199.
2) D-glycero-alpha-D-manno-Heptose 7-phosphate <=> D-glycero-alpha-D-manno-Heptose 1,7-bisphosphate. Reaction R09770. No gene is listed for this step.
3) D-glycero-alpha-D-manno-Heptose 1,7-bisphosphate <=> D-glycero-alpha-D-manno-Heptose 1-phosphate. D-glycero-alpha-D-manno-Heptose 1,7-bisphosphate + H2O <=> D-glycero-alpha-D-manno-Heptose 1-phosphate + Orthophosphate (R09771, EC 3.1.3.83). Catalysed by D-glycero-D-manno-heptose 1,7-bisphosphate phosphatase: NT05HA_2131.
4) D-glycero-alpha-D-manno-Heptose 1-phosphate <=> GDP-D-glycero-alpha-D-manno-heptose. Reaction R09772. No gene is listed for this step.

[Reaction sequence 59 (genes listed for only part of it)]
1) UDP-N-acetyl-alpha-D-glucosamine <=> UDP-N-acetyl-2-amino-2-deoxy-D-glucuronate. UDP-N-acetyl-alpha-D-glucosamine + 2 NAD+ + H2O <=> UDP-N-acetyl-2-amino-2-deoxy-D-glucuronate + 2 NADH + 2 H+ (R00421, EC 1.1.1.136). Catalysed by UDP-N-acetyl-D-glucosamine/UDP-N-acetyl-D-galactosamine dehydrogenase: NT05HA_0256.
2) UDP-N-acetyl-2-amino-2-deoxy-D-glucuronate <=> UDP-N-acetyl-D-galactosaminuronic acid. Reaction R08706. No gene is listed for this step.
3) From the substrate of step 1: UDP-N-acetyl-alpha-D-glucosamine <=> UDP-N-acetyl-D-galactosamine. Reaction R00418. No gene is listed for this step.
4) UDP-N-acetyl-D-galactosamine <=> UDP-N-acetyl-D-galactosaminuronic acid. UDP-N-acetyl-D-galactosamine + 2 NAD+ + H2O <=> UDP-N-acetyl-D-galactosaminuronic acid + 2 NADH + 2 H+ (R06894, EC 1.1.1.-). Catalysed by UDP-N-acetyl-D-glucosamine/UDP-N-acetyl-D-galactosamine dehydrogenase: NT05HA_0256.

[Reaction sequence 60 (genes listed for only part of it)]
1) D-Fructose 6-phosphate <=> D-Mannose 6-phosphate. D-Mannose 6-phosphate <=> D-Fructose 6-phosphate (R00772, EC 5.3.1.8). Catalysed by mannose-6-phosphate isomerase: NT05HA_0403.
2) D-Mannose 6-phosphate <=> D-Mannose 1-phosphate (R01818, EC 5.4.2.8). Catalysed by phosphomannomutase: NT05HA_2108.
3) D-Mannose 1-phosphate <=> GDP-mannose. Reaction R00885. No gene is listed for this step.

[Further reactions]
3-Oxopropanoate <=> 3-Hydroxypropanoate. 3-Hydroxypropanoate + NADP+ <=> 3-Oxopropanoate + NADPH + H+ (R09289, EC 1.1.1.-). Catalysed by 3-hydroxy acid dehydrogenase / malonic semialdehyde reductase: NT05HA_0824.
Acetaldehyde <=> Acetyl-CoA. Acetaldehyde + CoA + NAD+ <=> Acetyl-CoA + NADH + H+ (R00228, EC 1.2.1.10). Catalysed by acetaldehyde dehydrogenase / alcohol dehydrogenase: NT05HA_1312.
2-Oxoglutarate <=> L-Glutamate. L-Glutamate + NADP+ + H2O <=> 2-Oxoglutarate + Ammonia + NADPH + H+ (R00248, EC 1.4.1.4). Catalysed by glutamate dehydrogenase (NADP+): NT05HA_0070.
D-Erythrose 4-phosphate + Glycerone phosphate <=> Sedoheptulose 1,7-bisphosphate. Sedoheptulose 1,7-bisphosphate <=> Glycerone phosphate + D-Erythrose 4-phosphate (R01829, EC 4.1.2.13). Catalysed by fructose-bisphosphate aldolase, class II: NT05HA_1725.
5'-Methylthioadenosine <=> 5-Methylthio-D-ribose. 5'-Methylthioadenosine + H2O <=> Adenine + 5-Methylthio-D-ribose (R01401, EC 3.2.2.9). Catalysed by adenosylhomocysteine nucleosidase: NT05HA_1177.
5'-Methylthioadenosine <=> S-Methyl-5-thio-D-ribose 1-phosphate. 5'-Methylthioadenosine + Orthophosphate <=> Adenine + S-Methyl-5-thio-D-ribose 1-phosphate (R01402, EC 2.4.2.28). Catalysed by purine-nucleoside/S-methyl-5'-thioadenosine phosphorylase / adenosine deaminase: NT05HA_2274.
Uroporphyrinogen III <=> Precorrin 2. 2 S-Adenosyl-L-methionine + Uroporphyrinogen III <=> 2 S-Adenosyl-L-homocysteine + Precorrin 2 (R03194, EC 2.1.1.107). Catalysed by uroporphyrin-III C-methyltransferase: NT05HA_1598.
trans-Anhydromevalonate 5-phosphate <=> Isopentenyl phosphate. trans-Anhydromevalonate 5-phosphate <=> Isopentenyl phosphate + CO2 (R12895, EC 4.1.1.126). Catalysed by flavin prenyltransferase: NT05HA_0944.
2-Phosphoglycolate <=> Glycolate. 2-Phosphoglycolate + H2O <=> Glycolate + Orthophosphate (R01334, EC 3.1.3.18). Catalysed by phosphoglycolate phosphatase: NT05HA_1948.
Glycine <=> Ammonia. Glycine + Tetrahydrofolate + NAD+ <=> 5,10-Methylenetetrahydrofolate + Ammonia + CO2 + NADH + H+ (R01221, EC 1.4.1.27). Catalysed by dihydrolipoyl dehydrogenase: NT05HA_0658.
Uridine <=> alpha-D-Ribose 1-phosphate. Uridine + Orthophosphate <=> Uracil + alpha-D-Ribose 1-phosphate (R01876, EC 2.4.2.3). Catalysed by uridine phosphorylase: NT05HA_2153.
Adenylyl-[sulfur-carrier protein] <=> Thiocarboxy-[sulfur-carrier protein]. [Enzyme]-S-sulfanylcysteine + Adenylyl-[sulfur-carrier protein] + Reduced acceptor <=> AMP + Thiocarboxy-[sulfur-carrier protein] + [Enzyme]-cysteine + Acceptor (R07461, EC 2.8.1.4). Catalysed by tRNA uracil 4-sulfurtransferase: NT05HA_0855.
Coproporphyrin III <=> Fe-coproporphyrin III. Fe-coproporphyrin III + 2 H+ <=> Coproporphyrin III + Fe2+ (R11329, EC 4.99.1.9). Catalysed by protoporphyrin/coproporphyrin ferrochelatase: NT05HA_0553.
Nicotinate D-ribonucleotide <=> Deamino-NAD+. ATP + Nicotinate D-ribonucleotide <=> Diphosphate + Deamino-NAD+ (R03005, EC 2.7.7.1). Catalysed by HTH-type transcriptional regulator, transcriptional repressor of NAD biosynthesis genes: NT05HA_1755.
L-Leucine <=> 4-Methyl-2-oxopentanoate. L-Leucine + 2-Oxoglutarate <=> 4-Methyl-2-oxopentanoate + L-Glutamate (R01090, EC 2.6.1.42). Catalysed by branched-chain amino acid aminotransferase: NT05HA_1108.
Oxaloacetate <=> L-Aspartate. L-Aspartate + 2-Oxoglutarate <=> Oxaloacetate + L-Glutamate (R00355, EC 2.6.1.1). Catalysed by aspartate aminotransferase: NT05HA_0782.
Pyruvate <=> L-Alanine. L-Alanine + 2-Oxoglutarate <=> Pyruvate + L-Glutamate (R00258, EC 2.6.1.2). Catalysed by alanine-synthesizing transaminase: NT05HA_2365.
Anthraniloyl-CoA <=> 2-Methylquinolin-4-ol. Anthraniloyl-CoA + 2 Malonyl-CoA <=> 2-Methylquinolin-4-ol + 3 CO2 + 3 CoA (R12049, EC 2.3.1.-). Catalysed by acyl carrier protein: NT05HA_1503, NT05HA_1701, NT05HA_1702, NT05HA_1742.
Indoleglycerol phosphate <=> Indole. Indoleglycerol phosphate <=> Indole + D-Glyceraldehyde 3-phosphate (R02340, EC 4.2.1.20). Catalysed by tryptophan synthase alpha chain: NT05HA_0826; tryptophan synthase beta chain: NT05HA_0825.
Nitric oxide <=> Nitrous oxide. 2 Nitric oxide + 2 Ferrocytochrome c + 2 H+ <=> Nitrous oxide + 2 Ferricytochrome c + H2O (R00294, EC 1.7.2.5). Catalysed by nitric oxide reductase subunit B: NT05HA_1475.
CO2 <=> Formate. CO2 + Hydrogen <=> Formate (R12754, EC 1.17.98.5). Catalysed by formate dehydrogenase (hydrogenase) / hydrogen-dependent carbon dioxide reductase: NT05HA_1150, NT05HA_1151.
5,10-Methylenetetrahydrofolate <=> 5-Methyltetrahydrofolate. 5-Methyltetrahydrofolate + NAD+ <=> 5,10-Methylenetetrahydrofolate + NADH + H+ (R07168, EC 1.5.1.54). Catalysed by methylenetetrahydrofolate reductase (NADH): NT05HA_0300.
2-Oxo-3-hydroxy-4-phosphobutanoate <=> O-Phospho-4-hydroxy-L-threonine. O-Phospho-4-hydroxy-L-threonine + 2-Oxoglutarate <=> 2-Oxo-3-hydroxy-4-phosphobutanoate + L-Glutamate (R05085, EC 2.6.1.52). Catalysed by phosphoserine aminotransferase: NT05HA_1254.
Pyridoxine phosphate <=> Pyridoxal phosphate. Pyridoxine phosphate + Oxygen <=> Hydrogen peroxide + Pyridoxal phosphate (R00278, EC 1.4.3.5). Catalysed by pyridoxamine 5'-phosphate oxidase: NT05HA_1671.
2-Dehydro-3-deoxy-6-phospho-D-gluconate <=> D-Glyceraldehyde 3-phosphate + Pyruvate (R05605, EC 4.1.2.14). Catalysed by 2-dehydro-3-deoxyphosphogluconate aldolase / (4S)-4-hydroxy-2-oxoglutarate aldolase: NT05HA_0021.
Thiamin monophosphate <=> Thiamine. Thiamin monophosphate + H2O <=> Thiamine + Orthophosphate (R02135, EC 3.1.3.100). Catalysed by ribosome biogenesis GTPase / thiamine phosphate phosphatase: NT05HA_0616.
(S)-Dihydroorotate <=> Orotate. (S)-Dihydroorotate + Quinone <=> Orotate + Hydroquinone (R01868, EC 1.3.5.2). Catalysed by dihydroorotate dehydrogenase: NT05HA_0778.
Orotate + 5-Phospho-alpha-D-ribose 1-diphosphate <=> Orotidine 5'-phosphate. Orotidine 5'-phosphate + Diphosphate <=> Orotate + 5-Phospho-alpha-D-ribose 1-diphosphate (R01870, EC 2.4.2.10). Catalysed by orotate phosphoribosyltransferase: NT05HA_1648.
5-Hydroxyisourate <=> 5-Hydroxy-2-oxo-4-ureido-2,5-dihydro-1H-imidazole-5-carboxylate. 5-Hydroxyisourate + H2O <=> 5-Hydroxy-2-oxo-4-ureido-2,5-dihydro-1H-imidazole-5-carboxylate (R06601, EC 3.5.2.17). Catalysed by 5-hydroxyisourate hydrolase: NT05HA_0654.
L-Threonine <=> 2-Oxobutanoate. L-Threonine <=> 2-Oxobutanoate + Ammonia (R00996, EC 4.3.1.19). Catalysed by threonine dehydratase: NT05HA_1735.
7,8-Dihydroneopterin 3'-triphosphate <=> 6-Pyruvoyltetrahydropterin. 7,8-Dihydroneopterin 3'-triphosphate <=> 6-Pyruvoyltetrahydropterin + Triphosphate (R04286, EC 4.2.3.12). Catalysed by 6-pyruvoyltetrahydropterin/6-carboxytetrahydropterin synthase: NT05HA_0382.
N-Acetyl-D-mannosamine <=> N-Acetyl-D-mannosamine 6-phosphate. ATP + N-Acetyl-D-mannosamine <=> ADP + N-Acetyl-D-mannosamine 6-phosphate (R02705, EC 2.7.1.60). Catalysed by N-acylmannosamine kinase: NT05HA_0546.
Ammonia <=> L-Glutamine. ATP + L-Glutamate + Ammonia <=> ADP + Orthophosphate + L-Glutamine (R00253, EC 6.3.1.2). Catalysed by glutamine synthetase: NT05HA_0155.
(2R)-3-Sulfolactate <=> 3-Sulfopyruvate. (2R)-3-Sulfolactate + NAD+ <=> 3-Sulfopyruvate + NADH + H+ (R07136, EC 1.1.1.37). Catalysed by malate dehydrogenase: NT05HA_1109.
3-Oxopropanoate <=> Acetyl-CoA. 3-Oxopropanoate + CoA + NAD+ <=> Acetyl-CoA + CO2 + NADH + H+ (R00705, EC 1.2.1.18, 1.2.1.27). Catalysed by malonate-semialdehyde dehydrogenase (acetylating) / methylmalonate-semialdehyde dehydrogenase: NT05HA_1314.
3-Oxopropanoate <=> Acetyl-CoA. 3-Oxopropanoate + CoA + NADP+ <=> Acetyl-CoA + CO2 + NADPH + H+ (R00706, EC 1.2.1.18). Catalysed by malonate-semialdehyde dehydrogenase (acetylating) / methylmalonate-semialdehyde dehydrogenase: NT05HA_1314.
O-Phospho-L-homoserine <=> L-Threonine. O-Phospho-L-homoserine + H2O <=> L-Threonine + Orthophosphate (R01466, EC 4.2.3.1). Catalysed by threonine synthase: NT05HA_0139.
L-Serine <=> Pyruvate. L-Serine <=> Pyruvate + Ammonia (R00220, EC 4.3.1.17, 4.3.1.19). Catalysed by L-serine dehydratase: NT05HA_2374; threonine dehydratase: NT05HA_1735.
8-Amino-7-(carboxyamino)nonanoate <=> Dethiobiotin. 8-Amino-7-(carboxyamino)nonanoate + ATP <=> Dethiobiotin + ADP + Orthophosphate (R12934, EC 6.3.3.3). Catalysed by dethiobiotin synthetase: NT05HA_0839, NT05HA_1510.
dTDP-glucose <=> dTDP-4-oxo-6-deoxy-D-glucose. dTDP-glucose <=> dTDP-4-oxo-6-deoxy-D-glucose + H2O (R06513, EC 4.2.1.46). Catalysed by dTDP-glucose 4,6-dehydratase: NT05HA_0642.
L-Glutamate + L-Cysteine <=> gamma-L-Glutamyl-L-cysteine. ATP + L-Glutamate + L-Cysteine <=> ADP + Orthophosphate + gamma-L-Glutamyl-L-cysteine (R00894, EC 6.3.2.2). Catalysed by glutamate---cysteine ligase: NT05HA_0176.
S-Adenosyl-L-methionine <=> S-Adenosyl-L-homocysteine. S-Adenosyl-L-methionine + DNA cytosine <=> S-Adenosyl-L-homocysteine + 5-Methylcytosine in DNA (R04858, EC 2.1.1.37). Catalysed by DNA (cytosine-5)-methyltransferase 1: NT05HA_1038.
1D-myo-Inositol 3-phosphate <=> myo-Inositol. 1D-myo-Inositol 3-phosphate + H2O <=> myo-Inositol + Orthophosphate (R01187, EC 3.1.3.25). Catalysed by myo-inositol-1(or 4)-monophosphatase: NT05HA_1198, NT05HA_1316.
gamma-L-Glutamylputrescine <=> gamma-Glutamyl-gamma-aminobutyraldehyde. gamma-L-Glutamylputrescine + H2O + Oxygen <=> gamma-Glutamyl-gamma-aminobutyraldehyde + Ammonia + Hydrogen peroxide (R07415, EC 1.4.3.-). Catalysed by gamma-glutamylputrescine oxidase: NT05HA_2044.
(S)-Malate <=> Pyruvate + CO2. (S)-Malate + NADP+ <=> Pyruvate + CO2 + NADPH + H+ (R00216, EC 1.1.1.40). Catalysed by malate dehydrogenase (oxaloacetate-decarboxylating)(NADP+): NT05HA_0023.
Sulfite <=> Hydrogen sulfide. Hydrogen sulfide + 3 NADP+ + 3 H2O <=> Sulfite + 3 NADPH + 3 H+ (R00858, EC 1.8.1.2). Catalysed by sulfite reductase (NADPH) flavoprotein alpha-component: NT05HA_2053.
Dihydrolipoylprotein <=> Lipoylprotein. Dihydrolipoylprotein + NAD+ <=> Lipoylprotein + NADH + H+ (R03815, EC 1.8.1.4). Catalysed by dihydrolipoyl dehydrogenase: NT05HA_0658.
sn-Glycerol 3-phosphate <=> 1-Acyl-sn-glycerol 3-phosphate. sn-Glycerol 3-phosphate + Acyl-CoA <=> 1-Acyl-sn-glycerol 3-phosphate + CoA (R00851, EC 2.3.1.15). Catalysed by glycerol-3-phosphate O-acyltransferase: NT05HA_1580.
1-Acyl-sn-glycerol 3-phosphate <=> Phosphatidate. Phosphatidate + CoA <=> 1-Acyl-sn-glycerol 3-phosphate + Acyl-CoA (R02241, EC 2.3.1.51). Catalysed by 1-acyl-sn-glycerol-3-phosphate acyltransferase: NT05HA_0119.
(S)-1-Pyrroline-5-carboxylate <=> L-Proline. L-Proline + NAD+ <=> (S)-1-Pyrroline-5-carboxylate + NADH + H+ (R01248, EC 1.5.1.2). Catalysed by pyrroline-5-carboxylate reductase: NT05HA_0132.
1,6-Anhydro-N-acetyl-beta-muramate <=> N-Acetylmuramic acid 6-phosphate. ATP + 1,6-Anhydro-N-acetyl-beta-muramate + H2O <=> ADP + N-Acetylmuramic acid 6-phosphate (R12755, EC 2.7.1.170). Catalysed by anhydro-N-acetylmuramic acid kinase: NT05HA_1896.
L-Arogenate <=> L-Phenylalanine. L-Arogenate <=> L-Phenylalanine + H2O + CO2 (R00691, EC 4.2.1.51). Catalysed by chorismate mutase / prephenate dehydratase: NT05HA_0227.
N-Acetyl-D-glucosamine <=> N-Acetyl-D-glucosamine 6-phosphate. ATP + N-Acetyl-D-glucosamine <=> ADP + N-Acetyl-D-glucosamine 6-phosphate (R01201, EC 2.7.1.59). Catalysed by N-acetylglucosamine kinase: NT05HA_0627.
Starch <=> D-Glucose 1-phosphate. Starch + Orthophosphate <=> Amylose + D-Glucose 1-phosphate (R02111, EC 2.4.1.1). Catalysed by glycogen phosphorylase: NT05HA_0339, NT05HA_0754, NT05HA_0941; 4-alpha-glucanotransferase: NT05HA_0942; glycogen debranching enzyme: NT05HA_0751.
UDP-alpha-D-galactose <=> UDP-alpha-D-galactofuranose (R00505, EC 5.4.99.9). Catalysed by UDP-galactopyranose mutase: NT05HA_0636.
Hexadecanoic acid <=> Palmitoyl-CoA. ATP + Hexadecanoic acid + CoA <=> AMP + Palmitoyl-CoA + Diphosphate (R01280, EC 6.2.1.3). Catalysed by long-chain-fatty-acid---CoA ligase: NT05HA_0066, NT05HA_1058.
D-Ribose 5-phosphate <=> 5-Phospho-alpha-D-ribose 1-diphosphate. ATP + D-Ribose 5-phosphate <=> AMP + 5-Phospho-alpha-D-ribose 1-diphosphate (R01049, EC 2.7.6.1). Catalysed by ribose-phosphate pyrophosphokinase: NT05HA_0309.
2-Oxoadipate <=> Glutaryl-CoA. 2-Oxoadipate + CoA + NAD+ <=> Glutaryl-CoA + CO2 + NADH + H+ (R01933, EC 1.2.1.-). Catalysed by dihydrolipoyl dehydrogenase: NT05HA_0658; 2-oxoglutarate dehydrogenase E2 component (dihydrolipoamide succinyltransferase): NT05HA_0438.
Malonyl-[acyl-carrier protein] + Hexadecanoyl-[acp] <=> 3-Oxostearoyl-[acp]. Hexadecanoyl-[acp] + Malonyl-[acyl-carrier protein] <=> 3-Oxostearoyl-[acp] + Acyl-carrier protein + CO2 (R07762, EC 2.3.1.179, 2.3.1.41). Catalysed by 3-oxoacyl-[acyl-carrier-protein] synthase I: NT05HA_1266, NT05HA_1715, NT05HA_1743; 3-oxoacyl-[acyl-carrier-protein] synthase II: NT05HA_1718.
3-Oxostearoyl-[acp] <=> (3R)-3-Hydroxyoctadecanoyl-[acyl-carrier protein]. 3-Oxostearoyl-[acp] + NADPH + H+ <=> (3R)-3-Hydroxyoctadecanoyl-[acyl-carrier protein] + NADP+ (R07763, EC 1.1.1.100). Catalysed by 3-oxoacyl-[acyl-carrier protein] reductase: NT05HA_1504, NT05HA_1717.
(3R)-3-Hydroxyoctadecanoyl-[acyl-carrier protein] <=> (2E)-Octadecenoyl-[acp]. (3R)-3-Hydroxyoctadecanoyl-[acyl-carrier protein] <=> (2E)-Octadecenoyl-[acp] + H2O (R07764, EC 2.3.1.-, 4.2.1.-). Catalysed by 3-hydroxyacyl-[acyl-carrier-protein] dehydratase: NT05HA_1550.
(2E)-Octadecenoyl-[acp] <=> Octadecanoyl-[acyl-carrier protein]. (2E)-Octadecenoyl-[acp] + NADH + H+ <=> Octadecanoyl-[acyl-carrier protein] + NAD+ (R07765, EC 1.3.1.9). Catalysed by enoyl-[acyl-carrier protein] reductase I: NT05HA_0379.
CoA <=> Acyl-carrier protein. CoA + Apo-[acyl-carrier protein] <=> Adenosine 3',5'-bisphosphate + Acyl-carrier protein (R01625, EC 2.7.8.-). Catalysed by 4'-phosphopantetheinyl transferase: NT05HA_0138.
Pantetheine 4'-phosphate <=> Dephospho-CoA. Dephospho-CoA + H2O <=> Pantetheine 4'-phosphate + AMP (R03036, EC 3.6.1.9). Catalysed by nucleoside triphosphate diphosphatase: NT05HA_1791.
Propanoyl-CoA <=> Propanoyl phosphate. Propanoyl-CoA + Orthophosphate <=> Propanoyl phosphate + CoA (R00921, EC 2.3.1.8). Catalysed by phosphate acetyltransferase: NT05HA_0949.
Fumarate <=> L-Aspartate. L-Aspartate <=> Fumarate + Ammonia (R00490, EC 4.3.1.1). Catalysed by aspartate ammonia-lyase: NT05HA_1685.
L-Glutamate <=> D-Glutamate (R00260, EC 5.1.1.3). Catalysed by glutamate racemase: NT05HA_1421.
(4R)-4-Hydroxy-2-oxoglutarate <=> L-erythro-4-Hydroxyglutamate. L-erythro-4-Hydroxyglutamate + 2-Oxoglutarate <=> (4R)-4-Hydroxy-2-oxoglutarate + L-Glutamate (R05052, EC 2.6.1.1). Catalysed by aspartate aminotransferase: NT05HA_0782.
Pyridoxine <=> Pyridoxine phosphate. ATP + Pyridoxine <=> ADP + Pyridoxine phosphate (R01909, EC 2.7.1.35). Catalysed by pyridoxine kinase: NT05HA_0459.
Ammonia <=> Carbamoyl phosphate. ATP + Ammonia + HCO3- <=> ADP + Carbamoyl phosphate + H2O (R00150, EC 2.7.2.2). Catalysed by carbamate kinase: NT05HA_2159.
Pyruvate <=> (S)-Lactate. (S)-Lactate + 2 Ferricytochrome c <=> Pyruvate + 2 Ferrocytochrome c + 2 H+ (R00196, EC 1.1.2.3). Catalysed by L-lactate dehydrogenase (cytochrome): NT05HA_2024.
Acetyl phosphate <=> Acetate. Acetyl phosphate + H2O <=> Acetate + Orthophosphate (R00317, EC 3.6.1.7). Catalysed by acylphosphatase: NT05HA_0393.
Pyruvate <=> Acetyl-CoA. Pyruvate + CoA + NAD+ <=> Acetyl-CoA + CO2 + NADH + H+ (R00209, EC 1.2.1.104). Catalysed by pyruvate dehydrogenase E1 component: NT05HA_0656; dihydrolipoyl dehydrogenase: NT05HA_0658; pyruvate dehydrogenase E2 component (dihydrolipoyllysine-residue acetyltransferase): NT05HA_0657.
Pyruvate <=> Acetyl-CoA. Acetyl-CoA + Formate <=> CoA + Pyruvate (R00212, EC 2.3.1.54). Catalysed by formate C-acetyltransferase: NT05HA_0113.
Pyruvate <=> (R)-Lactate. (R)-Lactate + NAD+ <=> Pyruvate + NADH + H+ (R00704, EC 1.1.1.28). Catalysed by D-lactate dehydrogenase: NT05HA_1399.
Pyruvate <=> L-Cysteine. L-Cysteine + H2O <=> Hydrogen sulfide + Pyruvate + Ammonia (R00782, EC 4.4.1.13). Catalysed by cysteine-S-conjugate beta-lyase: NT05HA_1016.
L-Cystine <=> Thiocysteine. L-Cystine + H2O <=> Pyruvate + Ammonia + Thiocysteine (R02408, EC 4.4.1.13). Catalysed by cysteine-S-conjugate beta-lyase: NT05HA_1016.
L-Cysteate <=> 3-Sulfopyruvate. L-Cysteate + 2-Oxoglutarate <=> 3-Sulfopyruvate + L-Glutamate (R02433, EC 2.6.1.1). Catalysed by aspartate aminotransferase: NT05HA_0782.
D-Alanine <=> D-Alanyl-D-alanine. ATP + 2 D-Alanine <=> ADP + Orthophosphate + D-Alanyl-D-alanine (R01150, EC 6.3.2.4). Catalysed by D-alanine-D-alanine ligase: NT05HA_0220.
3-Sulfinylpyruvate <=> 3-Sulfino-L-alanine. 3-Sulfino-L-alanine + 2-Oxoglutarate <=> 3-Sulfinylpyruvate + L-Glutamate (R02619, EC 2.6.1.1). Catalysed by aspartate aminotransferase: NT05HA_0782.
L-Cysteine + [Enzyme]-cysteine <=> [Enzyme]-S-sulfanylcysteine. [Enzyme]-cysteine + L-Cysteine <=> [Enzyme]-S-sulfanylcysteine + L-Alanine (R07460, EC 2.8.1.7). Catalysed by cysteine desulfurase: NT05HA_1201.
Mercaptopyruvate <=> L-Cysteine. L-Cysteine + 2-Oxoglutarate <=> Mercaptopyruvate + Glutamate (R00896, EC 2.6.1.1). Catalysed by aspartate aminotransferase: NT05HA_0782.
Phosphoenolpyruvate <=> Pyruvate. Nucleoside triphosphate + Pyruvate <=> NDP + Phosphoenolpyruvate (R02320, EC 2.7.1.40). Catalysed by pyruvate kinase: NT05HA_0829.

The pathway described above: Metabolic pathways - Aggregatibacter aphrophilus NJ8700
KEGG pathway aap01100
